Membrane bioenergetics in an organism or community that the file does not name
Subsystem of SRR9219907.asm1 (Gibbons-Lab/2021_microbiome_course_data), a genome-scale metabolic model of an organism or community that the file does not name. It holds 5 reactions and 16 genes.
The model file names no subsystems; reactions are grouped by the subsystem or pathway that their identifiers have in BiGG, VMH, KEGG or MetaCyc, so a group may be only a fragment of its pathway.

- 2 H+ [cytosol] + Menaquinol 7 [cytosol] + 0.5 O2 [cytosol] → H2O [cytosol] + 2 H+ [extracellular space] + Menaquinone 7 [cytosol]. Menaquinol oxidase  71 protons, encoded by (k141_145_56 and k141_145_57) or (k141_150_31 and k141_150_32) or (k141_150_32 and k141_222_11 and k141_222_12 and k141_55_69).
- 4 H+ [cytosol] + Menaquinol 7 [cytosol] + 0.5 O2 [cytosol] → H2O [cytosol] + 4 H+ [extracellular space] + Menaquinone 7 [cytosol]. Menauinol oxidase  72 protons, encoded by k141_145_56 and k141_145_57 and k141_145_58.
- FMN C17H19N4O9P + H+ + NADPH → Flavin mononucleotide reduced C17H21N4O9P + NADP+ in the cytosol. FMN reductase  NADPH dependent, encoded by k141_948_14.
- Farnesyl diphosphate + H2O + Protoheme → Heme O C49H56FeN4O5 + Diphosphate in the cytosol. Heme O synthase (EC 2.5.1.-), encoded by k141_145_54.
- 2 H+ [cytosol] + Menaquinol 7 [cytosol] + Nitrate [cytosol] → H2O [cytosol] + 2 H+ [extracellular space] + Menaquinone 7 [cytosol] + Nitrite [cytosol]. Nitrate reductase, encoded by k141_116_28 or (k141_116_28 and k141_325_3) or (k141_43_11 and k141_43_12 and k141_43_13) or (k141_43_11 and k141_43_12 and k141_43_14).